A KEGG organism pathway
Organism: Thermococcus litoralis (Prokaryotes > Archaea > Methanobacteriota > Thermococcus)
Derived from the reference map by orthology, which does not show that the pathway is active here.

Reaction sequence 1:
1) D-Fructose 6-phosphate <=> D-arabino-Hex-3-ulose 6-phosphate. D-arabino-Hex-3-ulose 6-phosphate <=> D-Fructose 6-phosphate (R05339, EC 5.3.1.27). Catalysed by 3-hexulose-6-phosphate synthase / 6-phospho-3-hexuloisomerase: OCC_09933.
2) D-arabino-Hex-3-ulose 6-phosphate <=> D-Ribulose 5-phosphate. D-Ribulose 5-phosphate + Formaldehyde <=> D-arabino-Hex-3-ulose 6-phosphate (R05338, EC 4.1.2.43). Catalysed by 3-hexulose-6-phosphate synthase / 6-phospho-3-hexuloisomerase: OCC_09933.
3) D-Ribulose 5-phosphate <=> D-Ribose 5-phosphate. D-Ribose 5-phosphate <=> D-Ribulose 5-phosphate (R01056, EC 5.3.1.6). Catalysed by ribose 5-phosphate isomerase A: OCC_11000.

Reaction sequence 2 (genes listed for only part of it):
1) CO2 + D-Ribulose 1,5-bisphosphate <=> 3-Phospho-D-glycerate. D-Ribulose 1,5-bisphosphate + CO2 + H2O <=> 2 3-Phospho-D-glycerate (R00024, EC 4.1.1.39). Catalysed by ribulose-bisphosphate carboxylase large chain: OCC_12446.
2) 3-Phospho-D-glycerate <=> 3-Phospho-D-glyceroyl phosphate. ATP + 3-Phospho-D-glycerate <=> ADP + 3-Phospho-D-glyceroyl phosphate (R01512, EC 2.7.2.3). Catalysed by phosphoglycerate kinase: OCC_09511.
3) 3-Phospho-D-glyceroyl phosphate <=> D-Glyceraldehyde 3-phosphate. D-Glyceraldehyde 3-phosphate + Orthophosphate + NAD+ <=> 3-Phospho-D-glyceroyl phosphate + NADH + H+ (R01061, EC 1.2.1.59). Catalysed by glyceraldehyde-3-phosphate dehydrogenase (NAD(P)+) (phosphorylating): OCC_07249. Alternatively: D-Glyceraldehyde 3-phosphate + Orthophosphate + NADP+ <=> 3-Phospho-D-glyceroyl phosphate + NADPH + H+ (R01063, EC 1.2.1.59). Catalysed by glyceraldehyde-3-phosphate dehydrogenase (NAD(P)+) (phosphorylating): OCC_07249.
4) D-Glyceraldehyde 3-phosphate <=> Glycerone phosphate (R01015, EC 5.3.1.1). Catalysed by triosephosphate isomerase (TIM): OCC_05831.
5) D-Glyceraldehyde 3-phosphate + Glycerone phosphate <=> D-Fructose 1,6-bisphosphate. D-Fructose 1,6-bisphosphate <=> Glycerone phosphate + D-Glyceraldehyde 3-phosphate (R01068, EC 4.1.2.13). Catalysed by fructose 1,6-bisphosphate aldolase/phosphatase: OCC_05821; fructose-bisphosphate aldolase, class I: OCC_09591.
6) D-Fructose 1,6-bisphosphate <=> D-Fructose 6-phosphate. D-Fructose 1,6-bisphosphate + H2O <=> D-Fructose 6-phosphate + Orthophosphate (R00762, EC 3.1.3.11). Catalysed by fructose 1,6-bisphosphate aldolase/phosphatase: OCC_05821.
7) D-Fructose 6-phosphate + D-Glyceraldehyde 3-phosphate <=> D-Erythrose 4-phosphate + D-Xylulose 5-phosphate (R01067, EC 2.2.1.1). Catalysed by transketolase: OCC_05571, OCC_05576.
8) D-Erythrose 4-phosphate + Glycerone phosphate <=> Sedoheptulose 1,7-bisphosphate. Sedoheptulose 1,7-bisphosphate <=> Glycerone phosphate + D-Erythrose 4-phosphate (R01829, EC 4.1.2.13). Catalysed by fructose-bisphosphate aldolase, class I: OCC_09591.
9) From the product of step 7: D-Erythrose 4-phosphate + D-Fructose 6-phosphate <=> Sedoheptulose 7-phosphate + D-Glyceraldehyde 3-phosphate. Reaction R08575. No gene is listed for this step.
10) From the product of step 8: Sedoheptulose 1,7-bisphosphate <=> Sedoheptulose 7-phosphate. Reaction R01845. No gene is listed for this step.
11) Sedoheptulose 7-phosphate + D-Glyceraldehyde 3-phosphate <=> D-Ribose 5-phosphate + D-Xylulose 5-phosphate (R01641, EC 2.2.1.1). Catalysed by transketolase: OCC_05571, OCC_05576.
12) D-Ribose 5-phosphate <=> D-Ribulose 5-phosphate. Reaction R01056 (OCC_11000), as in step 3 of reaction sequence 1.
13) From the product of step 11: D-Xylulose 5-phosphate <=> D-Ribulose 5-phosphate. Reaction R01529. No gene is listed for this step.
14) D-Ribulose 5-phosphate <=> D-Ribulose 1,5-bisphosphate. Reaction R01523. No gene is listed for this step.

Further reactions:
  (S)-Methylmalonyl-CoA <=> (R)-Methylmalonyl-CoA. (R)-Methylmalonyl-CoA <=> (S)-Methylmalonyl-CoA (R02765, EC 5.1.99.1). Catalysed by methylmalonyl-CoA/ethylmalonyl-CoA epimerase: OCC_05394.
  (R)-Methylmalonyl-CoA <=> Succinyl-CoA (R00833, EC 5.4.99.2). Catalysed by methylmalonyl-CoA mutase, N-terminal domain: OCC_02277; methylmalonyl-CoA mutase, C-terminal domain: OCC_05384.
  Fumarate <=> (S)-Malate. (S)-Malate <=> Fumarate + H2O (R01082, EC 4.2.1.2). Catalysed by fumarate hydratase subunit alpha: OCC_11212; fumarate hydratase subunit beta: OCC_11217.
  Acetoacetyl-CoA <=> Acetyl-CoA. 2 Acetyl-CoA <=> CoA + Acetoacetyl-CoA (R00238, EC 2.3.1.9). Catalysed by acetyl-CoA C-acetyltransferase: OCC_11080.
  2-Hydroxymuconate <=> gamma-Oxalocrotonate (R03966, EC 5.3.2.6). Catalysed by 4-oxalocrotonate tautomerase: OCC_13221.
  2-Hydroxy-5-methyl-cis,cis-muconate <=> 2-Oxo-5-methyl-cis-muconate (R05389, EC 5.3.2.6). Catalysed by 4-oxalocrotonate tautomerase: OCC_13221.
  Acetyl-CoA <=> Pyruvate. 2 Reduced ferredoxin + Acetyl-CoA + CO2 + 2 H+ <=> 2 Oxidized ferredoxin + Pyruvate + CoA (R01196, EC 1.2.7.1, 1.2.7.11). Catalysed by pyruvate ferredoxin oxidoreductase alpha subunit: porA (OCC_07476); pyruvate ferredoxin oxidoreductase beta subunit: OCC_07471; pyruvate ferredoxin oxidoreductase delta subunit: porD (OCC_07481); 2-oxoglutarate/2-oxoacid ferredoxin oxidoreductase subunit alpha: OCC_04113, OCC_04128, OCC_12381; 2-oxoglutarate/2-oxoacid ferredoxin oxidoreductase subunit beta: OCC_04108, OCC_04123, OCC_12386; 2-oxoisovalerate/pyruvate ferredoxin oxidoreductase gamma subunit: OCC_07501.
  Pyruvate <=> Phosphoenolpyruvate. ATP + Pyruvate + H2O <=> AMP + Phosphoenolpyruvate + Orthophosphate (R00199, EC 2.7.9.2). Catalysed by pyruvate, water dikinase: OCC_09811.
  Phosphoenolpyruvate <=> Oxaloacetate. Orthophosphate + Oxaloacetate <=> H2O + Phosphoenolpyruvate + CO2 (R00345, EC 4.1.1.31). Catalysed by phosphoenolpyruvate carboxylase: OCC_02099.
  Pyruvate <=> Oxaloacetate. ATP + Pyruvate + HCO3- <=> ADP + Orthophosphate + Oxaloacetate (R00344, EC 6.4.1.1). Catalysed by pyruvate carboxylase subunit B: OCC_09596.
  Succinyl-CoA <=> 2-Oxoglutarate. 2 Reduced ferredoxin + Succinyl-CoA + CO2 + 2 H+ <=> 2 Oxidized ferredoxin + 2-Oxoglutarate + CoA (R01197, EC 1.2.7.11, 1.2.7.3). Catalysed by 2-oxoglutarate/2-oxoacid ferredoxin oxidoreductase subunit alpha: OCC_04113, OCC_04128, OCC_12381; 2-oxoglutarate/2-oxoacid ferredoxin oxidoreductase subunit beta: OCC_04108, OCC_04123, OCC_12386; 2-oxoglutarate ferredoxin oxidoreductase subunit delta: OCC_04133; 2-oxoglutarate ferredoxin oxidoreductase subunit gamma: OCC_04103, OCC_04118.
  (2S)-Ethylmalonyl-CoA <=> (2R)-Ethylmalonyl-CoA (R09979, EC 5.1.99.1). Catalysed by methylmalonyl-CoA/ethylmalonyl-CoA epimerase: OCC_05394.
  2-Oxoglutarate <=> L-Glutamate. L-Glutamate + NADP+ + H2O <=> 2-Oxoglutarate + Ammonia + NADPH + H+ (R00248, EC 1.4.1.13, 1.4.1.3). Catalysed by glutamate dehydrogenase (NAD(P)+): OCC_00135; glutamate synthase (NADPH) small chain: OCC_04098, OCC_07089, OCC_12321.
  Glycine <=> L-Serine. 5,10-Methylenetetrahydrofolate + Glycine + H2O <=> Tetrahydrofolate + L-Serine (R00945, EC 2.1.2.1). Catalysed by glycine hydroxymethyltransferase: OCC_04650.
  Hydroxypyruvate <=> D-Glycerate. D-Glycerate + NAD+ <=> Hydroxypyruvate + NADH + H+ (R01388, EC 1.1.1.26). Catalysed by glyoxylate reductase: OCC_02245, OCC_08355.
  D-Glycerate <=> 2-Phospho-D-glycerate. D-Glycerate + ATP <=> 2-Phospho-D-glycerate + ADP (R08572, EC 2.7.1.165). Catalysed by glycerate 2-kinase: OCC_03432.
  2-Phospho-D-glycerate <=> Phosphoenolpyruvate. 2-Phospho-D-glycerate <=> Phosphoenolpyruvate + H2O (R00658, EC 4.2.1.11). Catalysed by enolase 1/2/3: OCC_03612, eno (OCC_11115).
  D-Fructose 6-phosphate <=> alpha-D-Glucose 6-phosphate. alpha-D-Glucose 6-phosphate <=> D-Fructose 6-phosphate (R13199, EC 5.3.1.9). Catalysed by glucose-6-phosphate isomerase, archaeal: OCC_02282.
  alpha-D-Glucose 6-phosphate <=> beta-D-Glucose 6-phosphate (R02739, EC 5.3.1.9). Catalysed by glucose-6-phosphate isomerase, archaeal: OCC_02282.
  Coenzyme M 7-mercaptoheptanoylthreonine-phosphate heterodisulfide <=> Coenzyme B + Coenzyme M. Coenzyme B + Coenzyme M + 2 Reduced ferredoxin + 2 CO2 + 2 H+ <=> Coenzyme M 7-mercaptoheptanoylthreonine-phosphate heterodisulfide + 2 Oxidized ferredoxin + 2 Formate (R11944, EC 1.8.98.6). Catalysed by formate dehydrogenase (coenzyme F420) alpha subunit: OCC_12236.
  Maleic acid <=> Fumarate (R01087, EC 5.2.1.1). Catalysed by maleate isomerase: OCC_01039.
  D-Glyceraldehyde <=> D-Glycerate. D-Glyceraldehyde + H2O + Oxidized ferredoxin <=> D-Glycerate + H+ + Reduced ferredoxin (R08571, EC 1.2.7.5). Catalysed by aldehyde:ferredoxin oxidoreductase: OCC_05029, OCC_08390.
  L-Aspartate <=> 4-Phospho-L-aspartate. ATP + L-Aspartate <=> ADP + 4-Phospho-L-aspartate (R00480, EC 2.7.2.4). Catalysed by aspartate kinase: OCC_03437.
  4-Phospho-L-aspartate <=> L-Aspartate 4-semialdehyde. L-Aspartate 4-semialdehyde + Orthophosphate + NADP+ <=> 4-Phospho-L-aspartate + NADPH + H+ (R02291, EC 1.2.1.11). Catalysed by aspartate-semialdehyde dehydrogenase: OCC_03452.
  2-Dehydro-3-deoxy-D-gluconate <=> 2-Dehydro-3-deoxy-6-phospho-D-gluconate. ATP + 2-Dehydro-3-deoxy-D-gluconate <=> ADP + 2-Dehydro-3-deoxy-6-phospho-D-gluconate (R01541, EC 2.7.1.178, 2.7.1.45). Catalysed by 2-dehydro-3-deoxygluconokinase: OCC_03492.
  3'-Phosphoadenylyl sulfate <=> Sulfite. Thioredoxin + 3'-Phosphoadenylyl sulfate <=> Thioredoxin disulfide + Sulfite + Adenosine 3',5'-bisphosphate (R02021, EC 1.8.4.8). Catalysed by phosphoadenosine phosphosulfate reductase: OCC_07561.
  Acetate <=> Acetyl-CoA. ATP + Acetate + CoA <=> ADP + Acetyl-CoA + Orthophosphate (R00229, EC 6.2.1.13). Catalysed by acetate---CoA ligase (ADP-forming) subunit alpha: OCC_00222, OCC_05204, OCC_09471, OCC_10659, OCC_11562; acetate---CoA ligase (ADP-forming) subunit beta: OCC_00190, OCC_09466.
  Glycolate <=> Glyoxylate. Glycolate + NAD+ <=> Glyoxylate + NADH + H+ (R00717, EC 1.1.1.26). Catalysed by glyoxylate reductase: OCC_02245, OCC_08355.
  Pyruvate <=> Phosphoenolpyruvate. ATP + Pyruvate <=> ADP + Phosphoenolpyruvate (R00200, EC 2.7.1.40). Catalysed by pyruvate kinase: OCC_05009.
  Oxaloacetate <=> Phosphoenolpyruvate. GTP + Oxaloacetate <=> GDP + Phosphoenolpyruvate + CO2 (R00431, EC 4.1.1.32). Catalysed by phosphoenolpyruvate carboxykinase (GTP): OCC_11542.
  Oxaloacetate <=> Phosphoenolpyruvate. ITP + Oxaloacetate <=> IDP + Phosphoenolpyruvate + CO2 (R00726, EC 4.1.1.32). Catalysed by phosphoenolpyruvate carboxykinase (GTP): OCC_11542.
  L-Glutamate <=> L-Glutamine. 2 L-Glutamate + NADP+ <=> L-Glutamine + 2-Oxoglutarate + NADPH + H+ (R00114, EC 1.4.1.13). Catalysed by glutamate synthase (NADPH) small chain: OCC_04098, OCC_07089, OCC_12321.
  L-Glutamate <=> 2-Oxoglutarate. L-Glutamate + NAD+ + H2O <=> 2-Oxoglutarate + Ammonia + NADH + H+ (R00243, EC 1.4.1.3). Catalysed by glutamate dehydrogenase (NAD(P)+): OCC_00135.
  4-Aminobutanoate <=> Succinate semialdehyde. 4-Aminobutanoate + 2-Oxoglutarate <=> Succinate semialdehyde + L-Glutamate (R01648, EC 2.6.1.19). Catalysed by 4-aminobutyrate aminotransferase: OCC_00582, OCC_08410, OCC_10945.
  L-Glutamate <=> L-Glutamyl-tRNA(Glu). tRNA(Glu) + L-Glutamate + ATP <=> L-Glutamyl-tRNA(Glu) + Diphosphate + AMP (R05578, EC 6.1.1.17). Catalysed by glutamyl-tRNA synthetase: gltX (OCC_05174).
  3-Phospho-D-glycerate <=> 3-Phosphonooxypyruvate. 3-Phospho-D-glycerate + NAD+ <=> 3-Phosphonooxypyruvate + NADH + H+ (R01513, EC 1.1.1.95). Catalysed by D-3-phosphoglycerate dehydrogenase / 2-oxoglutarate reductase: OCC_08350.
  D-Glyceraldehyde 3-phosphate <=> 3-Phospho-D-glycerate. D-Glyceraldehyde 3-phosphate + NADP+ + H2O <=> 3-Phospho-D-glycerate + NADPH + H+ (R01058, EC 1.2.1.90). Catalysed by glyceraldehyde-3-phosphate dehydrogenase [NAD(P)+]: OCC_12546.
  D-Glyceraldehyde 3-phosphate <=> 3-Phospho-D-glycerate. D-Glyceraldehyde 3-phosphate + H2O + 2 Oxidized ferredoxin <=> 3-Phospho-D-glycerate + 2 H+ + 2 Reduced ferredoxin (R07159, EC 1.2.7.6). Catalysed by glyceraldehyde-3-phosphate dehydrogenase (ferredoxin): OCC_05826.
  D-Glyceraldehyde 3-phosphate <=> 3-Phospho-D-glycerate. D-Glyceraldehyde 3-phosphate + NAD+ + H2O <=> 3-Phospho-D-glycerate + NADH + H+ (R10860, EC 1.2.1.90). Catalysed by glyceraldehyde-3-phosphate dehydrogenase [NAD(P)+]: OCC_12546.
  D-Fructose 6-phosphate <=> D-Fructose 1,6-bisphosphate. ADP + D-Fructose 6-phosphate <=> AMP + D-Fructose 1,6-bisphosphate (R05805, EC 2.7.1.146). Catalysed by ADP-dependent phosphofructokinase/glucokinase: OCC_01044, OCC_09701.
  D-Ribose 5-phosphate <=> 5-Phospho-alpha-D-ribose 1-diphosphate. ATP + D-Ribose 5-phosphate <=> AMP + 5-Phospho-alpha-D-ribose 1-diphosphate (R01049, EC 2.7.6.1). Catalysed by ribose-phosphate pyrophosphokinase: OCC_06921.
  Glutaconyl-1-CoA <=> Crotonoyl-CoA. Glutaconyl-1-CoA <=> Crotonoyl-CoA + CO2 (R03028, EC 1.3.8.6, 7.2.4.5). Catalysed by carboxybiotin decarboxylase: OCC_03162; glutaconyl-CoA/methylmalonyl-CoA decarboxylase subunit gamma: OCC_03157; glutaconyl-CoA/methylmalonyl-CoA decarboxylase subunit delta: OCC_03152.
  L-Serine <=> 5,10-Methylenetetrahydromethanopterin. L-Serine + 5,6,7,8-Tetrahydromethanopterin <=> 5,10-Methylenetetrahydromethanopterin + Glycine + H2O (R09099, EC 2.1.2.1). Catalysed by glycine hydroxymethyltransferase: OCC_04650.
  2-Phospho-D-glycerate <=> 3-Phospho-D-glycerate (R01518, EC 5.4.2.11, 5.4.2.12). Catalysed by 2,3-bisphosphoglycerate-dependent phosphoglycerate mutase: OCC_04777; 2,3-bisphosphoglycerate-independent phosphoglycerate mutase: OCC_11994.
  alpha-D-Glucose 6-phosphate <=> beta-D-Fructose 6-phosphate (R02740, EC 5.3.1.9). Catalysed by glucose-6-phosphate isomerase, archaeal: OCC_02282.
  4-Hydroxybenzoate <=> Phenol. 4-Hydroxybenzoate <=> Phenol + CO2 (R01238, EC 4.1.1.61). Catalysed by flavin prenyltransferase: OCC_07821.
  Formate <=> CO2. Formate + NAD+ <=> H+ + CO2 + NADH (R00519, EC 1.17.1.9). Catalysed by formate dehydrogenase iron-sulfur subunit: OCC_12241.
  Formate <=> CO2. Formate + Coenzyme F420 <=> CO2 + Reduced coenzyme F420 (R10797, EC 1.17.98.3). Catalysed by formate dehydrogenase (coenzyme F420) alpha subunit: OCC_12236.
  L-Aspartate 4-semialdehyde <=> (2S,4S)-4-Hydroxy-2,3,4,5-tetrahydrodipicolinate. L-Aspartate 4-semialdehyde + Pyruvate <=> (2S,4S)-4-Hydroxy-2,3,4,5-tetrahydrodipicolinate + H2O (R10147, EC 4.3.3.7). Catalysed by 4-hydroxy-tetrahydrodipicolinate synthase: OCC_01699, OCC_03803.
  Ammonia <=> L-Glutamine. ATP + L-Glutamate + Ammonia <=> ADP + Orthophosphate + L-Glutamine (R00253, EC 6.3.1.2). Catalysed by glutamine synthetase: OCC_12941.
  Acrylic acid <=> Acrylamide. Acrylic acid + Ammonia <=> Acrylamide + H2O (R05551, EC 3.5.1.4). Catalysed by amidase: OCC_14540.
  Polysulfide <=> Polysulfide + Hydrogen sulfide. Hydrogen + Polysulfide(n) <=> Hydrogen sulfide + Polysulfide(n-1) (R10390, EC 1.12.98.4). Catalysed by sulfhydrogenase subunit alpha: OCC_03067, OCC_12216; sulfhydrogenase subunit delta: OCC_03062, OCC_12221; sulfhydrogenase subunit gamma (sulfur reductase): OCC_03057, OCC_12226; sulfhydrogenase subunit beta (sulfur reductase): OCC_03052, OCC_12231.
  Hydrogen sulfide <=> Sulfur. Hydrogen sulfide + NAD+ <=> Sulfur + NADH + H+ (R10419, EC 1.8.1.18). Catalysed by CoA-dependent NAD(P)H sulfur oxidoreductase: OCC_09741.
  Hydrogen sulfide <=> Sulfur. Hydrogen sulfide + NADP+ <=> Sulfur + NADPH + H+ (R10438, EC 1.8.1.18). Catalysed by CoA-dependent NAD(P)H sulfur oxidoreductase: OCC_09741.
  Carbamoyl phosphate <=> Ammonia + CO2. ATP + Ammonia + HCO3- <=> ADP + Carbamoyl phosphate + H2O (R00150, EC 2.7.2.2). Catalysed by carbamate kinase: OCC_00232.
  D-Glucose 1-phosphate <=> UDP-glucose. UTP + D-Glucose 1-phosphate <=> Diphosphate + UDP-glucose (R00289, EC 2.7.7.9). Catalysed by UTP--glucose-1-phosphate uridylyltransferase: OCC_01449.
  UDP-glucose <=> UDP-glucuronate. UDP-glucose + H2O + 2 NAD+ <=> UDP-glucuronate + 2 NADH + 2 H+ (R00286, EC 1.1.1.22). Catalysed by UDPglucose 6-dehydrogenase: OCC_01454.
  O-Phospho-L-serine <=> L-Serine. O-Phospho-L-serine + H2O <=> L-Serine + Orthophosphate (R00582, EC 3.1.3.3). Catalysed by phosphoserine phosphatase: OCC_07581.
  D-Fructose 1-phosphate <=> Glycerone phosphate. D-Fructose 1-phosphate <=> Glycerone phosphate + D-Glyceraldehyde (R02568, EC 4.1.2.13). Catalysed by fructose 1,6-bisphosphate aldolase/phosphatase: OCC_05821; fructose-bisphosphate aldolase, class I: OCC_09591.
  beta-D-Glucose <=> beta-D-Glucose 6-phosphate. beta-D-Glucose + ADP <=> beta-D-Glucose 6-phosphate + AMP (R09086, EC 2.7.1.147). Catalysed by ADP-dependent phosphofructokinase/glucokinase: OCC_01044, OCC_09701.
  alpha-D-Glucose <=> alpha-D-Glucose 6-phosphate. alpha-D-Glucose + ADP <=> alpha-D-Glucose 6-phosphate + AMP (R09085, EC 2.7.1.147). Catalysed by ADP-dependent phosphofructokinase/glucokinase: OCC_01044, OCC_09701.
  D-Glucose 1-phosphate <=> alpha-D-Glucose 6-phosphate (R00959, EC 5.4.2.2). Catalysed by phosphomannomutase / phosphoglucomutase: OCC_09676.
  Benzoyl phosphate <=> Benzoate. Benzoyl phosphate + H2O <=> Benzoate + Orthophosphate (R01421, EC 3.6.1.7). Catalysed by acylphosphatase: OCC_00537.
  L-Homoserine <=> O-Phospho-L-homoserine. ATP + L-Homoserine <=> ADP + O-Phospho-L-homoserine (R01771, EC 2.7.1.39). Catalysed by homoserine kinase: OCC_03442.
  O-Phospho-L-homoserine <=> L-Threonine. O-Phospho-L-homoserine + H2O <=> L-Threonine + Orthophosphate (R01466, EC 4.2.3.1). Catalysed by threonine synthase: OCC_03287, OCC_03447, OCC_05966, OCC_08090, OCC_08110, OCC_14495.
  L-Homoserine <=> L-Aspartate 4-semialdehyde. L-Homoserine + NAD+ <=> L-Aspartate 4-semialdehyde + NADH + H+ (R01773, EC 1.1.1.3). Catalysed by homoserine dehydrogenase: OCC_04158.
  L-Homoserine <=> L-Aspartate 4-semialdehyde. L-Homoserine + NADP+ <=> L-Aspartate 4-semialdehyde + NADPH + H+ (R01775, EC 1.1.1.3). Catalysed by homoserine dehydrogenase: OCC_04158.
  N-Succinyl-LL-2,6-diaminoheptanedioate <=> LL-2,6-Diaminoheptanedioate. N-Succinyl-LL-2,6-diaminoheptanedioate + H2O <=> Succinate + LL-2,6-Diaminoheptanedioate (R02734, EC 3.5.1.18). Catalysed by succinyl-diaminopimelate desuccinylase: OCC_02342, OCC_11397.
  L-Fuculose 1-phosphate <=> (S)-Lactaldehyde + Glycerone phosphate. L-Fuculose 1-phosphate <=> Glycerone phosphate + (S)-Lactaldehyde (R02262, EC 4.1.2.17). Catalysed by L-fuculose-phosphate aldolase: OCC_00992.
  O-Phospho-L-serine <=> 3-Phosphonooxypyruvate. O-Phospho-L-serine + 2-Oxoglutarate <=> 3-Phosphonooxypyruvate + L-Glutamate (R04173, EC 2.6.1.52). Catalysed by phosphoserine transaminase: OCC_11879.
  2-Phenylacetamide <=> Phenylacetic acid. 2-Phenylacetamide + H2O <=> Phenylacetic acid + Ammonia (R02540, EC 3.5.1.4). Catalysed by amidase: OCC_14540.
  Benzamide <=> Benzoate. Benzamide + H2O <=> Benzoate + Ammonia (R05590, EC 3.5.1.4). Catalysed by amidase: OCC_14540.
  2,4-Diamino-6-nitrotoluene <=> 2,4-Diamino-6-hydroxylaminotoluene (R08034, EC 1.2.7.1). Catalysed by pyruvate ferredoxin oxidoreductase alpha subunit: porA; pyruvate ferredoxin oxidoreductase beta subunit: OCC_07471; pyruvate ferredoxin oxidoreductase delta subunit: porD; 2-oxoisovalerate/pyruvate ferredoxin oxidoreductase gamma subunit: OCC_07501.

The pathway described above: Microbial metabolism in diverse environments - Thermococcus litoralis
KEGG pathway tlt01120
Class: Pathway map

Modules complete in this genome:
  Pentose phosphate pathway, archaea, fructose-6P => ribose-5P (M00580)
  Sulfur reduction, sulfur => sulfide (M00986)
